A KEGG organism pathway
Organism: Nocardioides sp. QY071 (Prokaryotes > Bacteria > Actinomycetota > Nocardioides)
Derived from the reference map by orthology, which does not show that the pathway is active here.
Only part of this genome's gene assignments is listed here.

## Reaction sequence 1 (genes listed for only part of it)
Step 1: D-Glucose 1-phosphate => dTDP-glucose. dTTP + D-Glucose 1-phosphate <=> Diphosphate + dTDP-glucose (R02328, EC 2.7.7.24). Catalysed by glucose-1-phosphate thymidylyltransferase: rfbA (QI633_02185).
Step 2: dTDP-glucose => dTDP-4-oxo-6-deoxy-D-glucose. dTDP-glucose <=> dTDP-4-oxo-6-deoxy-D-glucose + H2O (R06513, EC 4.2.1.46). Catalysed by dTDP-glucose 4,6-dehydratase: rfbB (QI633_02180).
Step 3: dTDP-4-oxo-6-deoxy-D-glucose <=> dTDP-4-dehydro-beta-L-rhamnose (R06514, EC 5.1.3.13). Catalysed by dTDP-4-dehydrorhamnose 3,5-epimerase: rfbC (QI633_02520).
Step 4: dTDP-4-dehydro-beta-L-rhamnose => dTDP-L-rhamnose. Reaction R02777.

## Further reactions
- N-Acetyl-alpha-D-glucosamine 1-phosphate => UDP-N-acetyl-alpha-D-glucosamine. UTP + N-Acetyl-alpha-D-glucosamine 1-phosphate <=> Diphosphate + UDP-N-acetyl-alpha-D-glucosamine (R00416, EC 2.7.7.23). Catalysed by bifunctional UDP-N-acetylglucosamine pyrophosphorylase / glucosamine-1-phosphate N-acetyltransferase: glmU (QI633_04440).

This pathway is O-Antigen nucleotide sugar biosynthesis - Nocardioides sp. QY071.
KEGG pathway nocq00541
Class: Metabolism > Glycan biosynthesis and metabolism

## Modules complete in this genome
- dTDP-L-Rha biosynthesis, Glc-1P => dTDP-L-Rha (M00793)
